A KEGG organism pathway
Organism: Alteromonas mediterranea MED64 (Prokaryotes > Bacteria > other Gammaproteobacteria > Alteromonas)
Derived from the reference map by orthology, which does not show that the pathway is active here.

Reaction sequence 1
1) L-Leucine <=> 4-Methyl-2-oxopentanoate. L-Leucine + 2-Oxoglutarate <=> 4-Methyl-2-oxopentanoate + L-Glutamate (R01090, EC 2.6.1.42). Catalysed by branched-chain amino acid aminotransferase: I533_01900.
2) 4-Methyl-2-oxopentanoate + Enzyme N6-(lipoyl)lysine => [Dihydrolipoyllysine-residue (2-methylpropanoyl)transferase] S-(3-methylbutanoyl)dihydrolipoyllysine. 4-Methyl-2-oxopentanoate + Thiamin diphosphate <=> 3-Methyl-1-hydroxybutyl-ThPP + CO2 (R07601, EC 1.2.4.4). Catalysed by 2-oxoisovalerate dehydrogenase E1 component subunit alpha: I533_09865; 2-oxoisovalerate dehydrogenase E1 component subunit beta: I533_09870. Then: 3-Methyl-1-hydroxybutyl-ThPP + Enzyme N6-(lipoyl)lysine <=> [Dihydrolipoyllysine-residue (2-methylpropanoyl)transferase] S-(3-methylbutanoyl)dihydrolipoyllysine + Thiamin diphosphate (R07602, EC 1.2.4.4). Catalysed by 2-oxoisovalerate dehydrogenase E1 component subunit alpha: I533_09865; 2-oxoisovalerate dehydrogenase E1 component subunit beta: I533_09870.
3) [Dihydrolipoyllysine-residue (2-methylpropanoyl)transferase] S-(3-methylbutanoyl)dihydrolipoyllysine => 3-Methylbutanoyl-CoA + Enzyme N6-(dihydrolipoyl)lysine. 3-Methylbutanoyl-CoA + Enzyme N6-(dihydrolipoyl)lysine <=> CoA + [Dihydrolipoyllysine-residue (2-methylpropanoyl)transferase] S-(3-methylbutanoyl)dihydrolipoyllysine (R04097, EC 2.3.1.168). Catalysed by 2-oxoisovalerate dehydrogenase E2 component (dihydrolipoyl transacylase): I533_09875.
4) Enzyme N6-(dihydrolipoyl)lysine => Enzyme N6-(lipoyl)lysine. Enzyme N6-(dihydrolipoyl)lysine + NAD+ <=> Enzyme N6-(lipoyl)lysine + NADH + H+ (R07618, EC 1.8.1.4). Catalysed by dihydrolipoyl dehydrogenase: I533_14105.
5) From the product of step 3: 3-Methylbutanoyl-CoA => 3-Methylcrotonyl-CoA. 3-Methylbutanoyl-CoA + FAD <=> 3-Methylcrotonyl-CoA + FADH2 (R04095, EC 1.3.8.4, 1.3.8.7). Catalysed by acyl-CoA dehydrogenase: I533_00585, I533_11095; isovaleryl-CoA dehydrogenase: I533_08060.
6) 3-Methylcrotonyl-CoA => 3-Methylglutaconyl-CoA. ATP + 3-Methylcrotonyl-CoA + HCO3- <=> ADP + Orthophosphate + 3-Methylglutaconyl-CoA (R04138, EC 6.4.1.4). Catalysed by 3-methylcrotonyl-CoA carboxylase alpha subunit: I533_08045; 3-methylcrotonyl-CoA carboxylase beta subunit: I533_08055.
7) 3-Methylglutaconyl-CoA <=> (S)-3-Hydroxy-3-methylglutaryl-CoA. (S)-3-Hydroxy-3-methylglutaryl-CoA <=> 3-Methylglutaconyl-CoA + H2O (R02085, EC 4.2.1.18). Catalysed by methylglutaconyl-CoA hydratase: I533_08050.
8) (S)-3-Hydroxy-3-methylglutaryl-CoA => Acetoacetate. (S)-3-Hydroxy-3-methylglutaryl-CoA <=> Acetyl-CoA + Acetoacetate (R01360, EC 4.1.3.4). Catalysed by hydroxymethylglutaryl-CoA lyase: I533_08040.

Further reactions
* L-Leucine <=> 4-Methyl-2-oxopentanoate. L-Leucine + H2O + NAD+ <=> 4-Methyl-2-oxopentanoate + Ammonia + NADH + H+ (R01088, EC 1.4.1.9). Catalysed by leucine dehydrogenase: I533_05245.
* 3-Methyl-2-oxobutanoic acid + Thiamin diphosphate => 2-Methyl-1-hydroxypropyl-ThPP. 3-Methyl-2-oxobutanoic acid + Thiamin diphosphate <=> 2-Methyl-1-hydroxypropyl-ThPP + CO2 (R07599, EC 1.2.4.4). Catalysed by 2-oxoisovalerate dehydrogenase E1 component subunit alpha: I533_09865; 2-oxoisovalerate dehydrogenase E1 component subunit beta: I533_09870.
* 2-Methyl-1-hydroxypropyl-ThPP + Enzyme N6-(lipoyl)lysine <=> [Dihydrolipoyllysine-residue (2-methylpropanoyl)transferase] S-(2-methylpropanoyl)dihydrolipoyllysine + Thiamin diphosphate (R07600, EC 1.2.4.4). Catalysed by 2-oxoisovalerate dehydrogenase E1 component subunit alpha: I533_09865; 2-oxoisovalerate dehydrogenase E1 component subunit beta: I533_09870.
* (S)-3-Methyl-2-oxopentanoic acid + Thiamin diphosphate => 2-Methyl-1-hydroxybutyl-ThPP. (S)-3-Methyl-2-oxopentanoic acid + Thiamin diphosphate <=> 2-Methyl-1-hydroxybutyl-ThPP + CO2 (R07603, EC 1.2.4.4). Catalysed by 2-oxoisovalerate dehydrogenase E1 component subunit alpha: I533_09865; 2-oxoisovalerate dehydrogenase E1 component subunit beta: I533_09870.
* Enzyme N6-(lipoyl)lysine + 2-Methyl-1-hydroxybutyl-ThPP => [Dihydrolipoyllysine-residue (2-methylpropanoyl)transferase] S-(2-methylbutanoyl)dihydrolipoyllysine + Thiamin diphosphate. 2-Methyl-1-hydroxybutyl-ThPP + Enzyme N6-(lipoyl)lysine <=> [Dihydrolipoyllysine-residue (2-methylpropanoyl)transferase] S-(2-methylbutanoyl)dihydrolipoyllysine + Thiamin diphosphate (R07604, EC 1.2.4.4). Catalysed by 2-oxoisovalerate dehydrogenase E1 component subunit alpha: I533_09865; 2-oxoisovalerate dehydrogenase E1 component subunit beta: I533_09870.
* [Dihydrolipoyllysine-residue (2-methylpropanoyl)transferase] S-(2-methylbutanoyl)dihydrolipoyllysine => (S)-2-Methylbutanoyl-CoA + Enzyme N6-(dihydrolipoyl)lysine. (S)-2-Methylbutanoyl-CoA + Enzyme N6-(dihydrolipoyl)lysine <=> CoA + [Dihydrolipoyllysine-residue (2-methylpropanoyl)transferase] S-(2-methylbutanoyl)dihydrolipoyllysine (R03174, EC 2.3.1.168). Catalysed by 2-oxoisovalerate dehydrogenase E2 component (dihydrolipoyl transacylase): I533_09875.
* (S)-2-Methylbutanoyl-CoA => 2-Methylbut-2-enoyl-CoA. (S)-2-Methylbutanoyl-CoA + Acceptor <=> 2-Methylbut-2-enoyl-CoA + Reduced acceptor (R03172, EC 1.3.8.7). Catalysed by acyl-CoA dehydrogenase: I533_00585, I533_11095.
* 2-Methylbut-2-enoyl-CoA => (2S,3S)-3-Hydroxy-2-methylbutanoyl-CoA. (2S,3S)-3-Hydroxy-2-methylbutanoyl-CoA <=> 2-Methylbut-2-enoyl-CoA + H2O (R04204, EC 4.2.1.17). Catalysed by 3-hydroxyacyl-CoA dehydrogenase / enoyl-CoA hydratase / 3-hydroxybutyryl-CoA epimerase: fadJ (I533_06310); 3-hydroxyacyl-CoA dehydrogenase / enoyl-CoA hydratase / 3-hydroxybutyryl-CoA epimerase / enoyl-CoA isomerase: fadB (I533_02805).
* (2S,3S)-3-Hydroxy-2-methylbutanoyl-CoA <=> 2-Methylacetoacetyl-CoA. (2S,3S)-3-Hydroxy-2-methylbutanoyl-CoA + NAD+ <=> 2-Methylacetoacetyl-CoA + NADH + H+ (R04203, EC 1.1.1.178, 1.1.1.35). Catalysed by 3-hydroxyacyl-CoA dehydrogenase / enoyl-CoA hydratase / 3-hydroxybutyryl-CoA epimerase: fadJ; 3-hydroxyacyl-CoA dehydrogenase / enoyl-CoA hydratase / 3-hydroxybutyryl-CoA epimerase / enoyl-CoA isomerase: fadB; 3-hydroxyacyl-CoA dehydrogenase / 3-hydroxy-2-methylbutyryl-CoA dehydrogenase: I533_19160.
* 2-Methylacetoacetyl-CoA => Propanoyl-CoA + Acetyl-CoA. Propanoyl-CoA + Acetyl-CoA <=> CoA + 2-Methylacetoacetyl-CoA (R00927, EC 2.3.1.16). Catalysed by acetyl-CoA acyltransferase: fadA (I533_02800), fadI (I533_06305), I533_08410.
* Acetyl-CoA <=> Acetoacetyl-CoA. 2 Acetyl-CoA <=> CoA + Acetoacetyl-CoA (R00238, EC 2.3.1.16, 2.3.1.9). Catalysed by acetyl-CoA C-acetyltransferase: I533_08410, I533_08070; acetyl-CoA acyltransferase: fadA, fadI, I533_08410.
* [Dihydrolipoyllysine-residue (2-methylpropanoyl)transferase] S-(2-methylpropanoyl)dihydrolipoyllysine => 2-Methylpropanoyl-CoA + Enzyme N6-(dihydrolipoyl)lysine. 2-Methylpropanoyl-CoA + Enzyme N6-(dihydrolipoyl)lysine <=> CoA + [Dihydrolipoyllysine-residue (2-methylpropanoyl)transferase] S-(2-methylpropanoyl)dihydrolipoyllysine (R02662, EC 2.3.1.168). Catalysed by 2-oxoisovalerate dehydrogenase E2 component (dihydrolipoyl transacylase): I533_09875.
* 2-Methylpropanoyl-CoA => 2-Methylprop-2-enoyl-CoA. 2-Methylpropanoyl-CoA + Acceptor <=> 2-Methylprop-2-enoyl-CoA + Reduced acceptor (R02661, EC 1.3.8.7). Catalysed by acyl-CoA dehydrogenase: I533_00585, I533_11095.
* 2-Methylprop-2-enoyl-CoA => (S)-3-Hydroxyisobutyryl-CoA. 2-Methylprop-2-enoyl-CoA + H2O <=> (S)-3-Hydroxyisobutyryl-CoA (R04224, EC 4.2.1.17). Catalysed by 3-hydroxyacyl-CoA dehydrogenase / enoyl-CoA hydratase / 3-hydroxybutyryl-CoA epimerase: fadJ; 3-hydroxyacyl-CoA dehydrogenase / enoyl-CoA hydratase / 3-hydroxybutyryl-CoA epimerase / enoyl-CoA isomerase: fadB.
* (S)-3-Hydroxyisobutyrate <=> (S)-Methylmalonate semialdehyde. (S)-3-Hydroxyisobutyrate + NAD+ <=> (S)-Methylmalonate semialdehyde + NADH + H+ (R05066, EC 1.1.1.31). Catalysed by 3-hydroxyisobutyrate dehydrogenase: I533_15575.
* (S)-Methylmalonate semialdehyde => Methylmalonate. (S)-Methylmalonate semialdehyde + NAD+ + H2O <=> Methylmalonate + NADH + H+ (R03869, EC 1.2.1.3). Catalysed by aldehyde dehydrogenase (NAD+): I533_02610.
* 3-Methylcrotonyl-CoA <=> 3-Hydroxyisovaleryl-CoA. 3-Hydroxyisovaleryl-CoA <=> 3-Methylcrotonyl-CoA + H2O (R04137, EC 4.2.1.17). Catalysed by 3-hydroxyacyl-CoA dehydrogenase / enoyl-CoA hydratase / 3-hydroxybutyryl-CoA epimerase: fadJ; 3-hydroxyacyl-CoA dehydrogenase / enoyl-CoA hydratase / 3-hydroxybutyryl-CoA epimerase / enoyl-CoA isomerase: fadB.
* Acetoacetate <=> Acetoacetyl-CoA. Succinyl-CoA + Acetoacetate <=> Succinate + Acetoacetyl-CoA (R00410, EC 2.8.3.5). Catalysed by 3-oxoacid CoA-transferase subunit A: I533_09805; 3-oxoacid CoA-transferase subunit B: I533_09800.
* L-Valine <=> 3-Methyl-2-oxobutanoic acid. L-Valine + 2-Oxoglutarate <=> 3-Methyl-2-oxobutanoic acid + L-Glutamate (R01214, EC 2.6.1.42). Catalysed by branched-chain amino acid aminotransferase: I533_01900.
* L-Valine <=> 3-Methyl-2-oxobutanoic acid. L-Valine + H2O + NAD+ <=> 3-Methyl-2-oxobutanoic acid + Ammonia + NADH + H+ (R01434, EC 1.4.1.9). Catalysed by leucine dehydrogenase: I533_05245.
* 2-Methyl-3-oxopropanoate => Propanoyl-CoA. 2-Methyl-3-oxopropanoate + CoA + NAD+ <=> Propanoyl-CoA + CO2 + NADH + H+ (R00922, EC 1.2.1.27). Catalysed by malonate-semialdehyde dehydrogenase (acetylating) / methylmalonate-semialdehyde dehydrogenase: I533_15570, I533_16115.
* L-Isoleucine <=> (S)-3-Methyl-2-oxopentanoic acid. L-Isoleucine + 2-Oxoglutarate <=> (S)-3-Methyl-2-oxopentanoic acid + L-Glutamate (R02199, EC 2.6.1.42). Catalysed by branched-chain amino acid aminotransferase: I533_01900.

This pathway is Valine, leucine and isoleucine degradation - Alteromonas mediterranea MED64.
KEGG pathway amag00280
Class: Metabolism > Amino acid metabolism

Modules complete in this genome
* Leucine degradation, leucine => acetoacetate + acetyl-CoA (M00036)
